One subsystem of The Consensus Genome-Scale Metabolic Model of Yeast (uditakankananonononono/weird-11-ai-evolved-biofactories), a genome-scale metabolic model of Saccharomyces cerevisiae S288C: 170 reactions and 6 genes (part 2 of 2).

86. IPC synthase (PI (1-16:0, 2-16:1) ceramide-2 (C26)), EC 2.-.-.-
   ceramide-2 (C26) [Golgi] + 1-phosphatidyl-1D-myo-inositol (1-16:0, 2-16:1) [Golgi membrane] -> inositol-P-ceramide B (C26) [Golgi] + diglyceride (1-16:0, 2-16:1) [Golgi membrane]
   Genes: KEI1 and AUR1
   Evidence: PMID 18296751, 9092515

87. MIPC synthase, EC 2.-.-.-, 2.4.-.-
   GDP-alpha-D-mannose + inositol-P-ceramide B (C26) -> GDP + H+ + mannosylinositol phosphorylceramide B (C26)  (Golgi)
   Genes: (CSG2 and CSH1) or (CSG2 and SUR1)
   Evidence: PMID 12954640, 18296751
   Note: model.S(604,602) curated (PR #222)

88. inositolphosphotransferase (PI (1-16:0, 2-16:1) MIPC-B (C26)), EC 2.-.-.-
   mannosylinositol phosphorylceramide B (C26) [Golgi] + 1-phosphatidyl-1D-myo-inositol (1-16:0, 2-16:1) [Golgi membrane] -> inositol phosphomannosylinositol phosphoceramide B (C26) [Golgi] + diglyceride (1-16:0, 2-16:1) [Golgi membrane]
   Genes: IPT1
   Evidence: PMID 18296751, 9368028

89. inositolphosphotransferase (PI (1-16:1, 2-16:1) MIPC-B (C26)), EC 2.-.-.-
   mannosylinositol phosphorylceramide B (C26) [Golgi] + 1-phosphatidyl-1D-myo-inositol (1-16:1, 2-16:1) [Golgi membrane] -> inositol phosphomannosylinositol phosphoceramide B (C26) [Golgi] + diglyceride (1-16:1, 2-16:1) [Golgi membrane]
   Genes: IPT1
   Evidence: PMID 18296751, 9368028

90. inositolphosphotransferase (PI (1-18:0, 2-16:1) MIPC-B (C26)), EC 2.-.-.-
   mannosylinositol phosphorylceramide B (C26) [Golgi] + 1-phosphatidyl-1D-myo-inositol (1-18:0, 2-16:1) [Golgi membrane] -> inositol phosphomannosylinositol phosphoceramide B (C26) [Golgi] + diglyceride (1-18:0, 2-16:1) [Golgi membrane]
   Genes: IPT1
   Evidence: PMID 18296751, 9368028

91. inositolphosphotransferase (PI (1-18:1, 2-16:1) MIPC-B (C26)), EC 2.-.-.-
   mannosylinositol phosphorylceramide B (C26) [Golgi] + 1-phosphatidyl-1D-myo-inositol (1-18:1, 2-16:1) [Golgi membrane] -> inositol phosphomannosylinositol phosphoceramide B (C26) [Golgi] + diglyceride (1-18:1, 2-16:1) [Golgi membrane]
   Genes: IPT1
   Evidence: PMID 18296751, 9368028

92. inositolphosphotransferase (PI (1-16:0, 2-18:1) MIPC-B (C26)), EC 2.-.-.-
   mannosylinositol phosphorylceramide B (C26) [Golgi] + 1-phosphatidyl-1D-myo-inositol (1-16:0, 2-18:1) [Golgi membrane] -> inositol phosphomannosylinositol phosphoceramide B (C26) [Golgi] + diglyceride (1-16:0, 2-18:1) [Golgi membrane]
   Genes: IPT1
   Evidence: PMID 18296751, 9368028

93. inositolphosphotransferase (PI (1-16:1, 2-18:1) MIPC-B (C26)), EC 2.-.-.-
   mannosylinositol phosphorylceramide B (C26) [Golgi] + 1-phosphatidyl-1D-myo-inositol (1-16:1, 2-18:1) [Golgi membrane] -> inositol phosphomannosylinositol phosphoceramide B (C26) [Golgi] + diglyceride (1-16:1, 2-18:1) [Golgi membrane]
   Genes: IPT1
   Evidence: PMID 18296751, 9368028

94. inositolphosphotransferase (PI (1-18:0, 2-18:1) MIPC-B (C26)), EC 2.-.-.-
   mannosylinositol phosphorylceramide B (C26) [Golgi] + 1-phosphatidyl-1D-myo-inositol (1-18:0, 2-18:1) [Golgi membrane] -> inositol phosphomannosylinositol phosphoceramide B (C26) [Golgi] + diglyceride (1-18:0, 2-18:1) [Golgi membrane]
   Genes: IPT1
   Evidence: PMID 18296751, 9368028

95. inositolphosphotransferase (PI (1-18:1, 2-18:1) MIPC-B (C26)), EC 2.-.-.-
   mannosylinositol phosphorylceramide B (C26) [Golgi] + 1-phosphatidyl-1D-myo-inositol (1-18:1, 2-18:1) [Golgi membrane] -> inositol phosphomannosylinositol phosphoceramide B (C26) [Golgi] + diglyceride (1-18:1, 2-18:1) [Golgi membrane]
   Genes: IPT1
   Evidence: PMID 18296751, 9368028

96. IPC synthase (PI (1-16:1, 2-16:1) ceramide-2 (C26)), EC 2.-.-.-
   ceramide-2 (C26) [Golgi] + 1-phosphatidyl-1D-myo-inositol (1-16:1, 2-16:1) [Golgi membrane] -> inositol-P-ceramide B (C26) [Golgi] + diglyceride (1-16:1, 2-16:1) [Golgi membrane]
   Genes: KEI1 and AUR1
   Evidence: PMID 18296751, 9092515

97. IPC synthase (PI (1-18:0, 2-16:1) ceramide-2 (C26)), EC 2.-.-.-
   ceramide-2 (C26) [Golgi] + 1-phosphatidyl-1D-myo-inositol (1-18:0, 2-16:1) [Golgi membrane] -> inositol-P-ceramide B (C26) [Golgi] + diglyceride (1-18:0, 2-16:1) [Golgi membrane]
   Genes: KEI1 and AUR1
   Evidence: PMID 18296751, 9092515

98. IPC synthase (PI (1-18:1, 2-16:1) ceramide-2 (C26)), EC 2.-.-.-
   ceramide-2 (C26) [Golgi] + 1-phosphatidyl-1D-myo-inositol (1-18:1, 2-16:1) [Golgi membrane] -> inositol-P-ceramide B (C26) [Golgi] + diglyceride (1-18:1, 2-16:1) [Golgi membrane]
   Genes: KEI1 and AUR1
   Evidence: PMID 18296751, 9092515

99. IPC synthase (PI (1-16:0, 2-18:1) ceramide-2 (C26)), EC 2.-.-.-
   ceramide-2 (C26) [Golgi] + 1-phosphatidyl-1D-myo-inositol (1-16:0, 2-18:1) [Golgi membrane] -> inositol-P-ceramide B (C26) [Golgi] + diglyceride (1-16:0, 2-18:1) [Golgi membrane]
   Genes: KEI1 and AUR1
   Evidence: PMID 18296751, 9092515

100. IPC synthase (PI (1-16:1, 2-18:1) ceramide-2 (C26)), EC 2.-.-.-
   ceramide-2 (C26) [Golgi] + 1-phosphatidyl-1D-myo-inositol (1-16:1, 2-18:1) [Golgi membrane] -> inositol-P-ceramide B (C26) [Golgi] + diglyceride (1-16:1, 2-18:1) [Golgi membrane]
   Genes: KEI1 and AUR1
   Evidence: PMID 18296751, 9092515

101. IPC synthase (PI (1-18:0, 2-18:1) ceramide-2 (C26)), EC 2.-.-.-
   ceramide-2 (C26) [Golgi] + 1-phosphatidyl-1D-myo-inositol (1-18:0, 2-18:1) [Golgi membrane] -> inositol-P-ceramide B (C26) [Golgi] + diglyceride (1-18:0, 2-18:1) [Golgi membrane]
   Genes: KEI1 and AUR1
   Evidence: PMID 18296751, 9092515

102. IPC synthase (PI (1-18:1, 2-18:1) ceramide-2 (C26)), EC 2.-.-.-
   ceramide-2 (C26) [Golgi] + 1-phosphatidyl-1D-myo-inositol (1-18:1, 2-18:1) [Golgi membrane] -> inositol-P-ceramide B (C26) [Golgi] + diglyceride (1-18:1, 2-18:1) [Golgi membrane]
   Genes: KEI1 and AUR1
   Evidence: PMID 18296751, 9092515

103. IPC synthase (PI (1-16:0, 2-16:1) ceramide-3 (C24)), EC 2.-.-.-
   ceramide-3 (C24) [Golgi] + 1-phosphatidyl-1D-myo-inositol (1-16:0, 2-16:1) [Golgi membrane] -> inositol-P-ceramide C (C24) [Golgi] + diglyceride (1-16:0, 2-16:1) [Golgi membrane]
   Genes: KEI1 and AUR1
   Evidence: PMID 18296751, 9092515

104. MIPC synthase, EC 2.-.-.-, 2.4.-.-
   GDP-alpha-D-mannose + inositol-P-ceramide C (C24) -> GDP + H+ + mannosylinositol phosphorylceramide C (C24)  (Golgi)
   Genes: (CSG2 and CSH1) or (CSG2 and SUR1)
   Evidence: PMID 12954640, 18296751
   Note: model.S(604,603) curated (PR #222)

105. inositolphosphotransferase (PI (1-16:0, 2-16:1) MIPC-C (C24)), EC 2.-.-.-
   mannosylinositol phosphorylceramide C (C24) [Golgi] + 1-phosphatidyl-1D-myo-inositol (1-16:0, 2-16:1) [Golgi membrane] -> inositol phosphomannosylinositol phosphoceramide C (C24) [Golgi] + diglyceride (1-16:0, 2-16:1) [Golgi membrane]
   Genes: IPT1
   Evidence: PMID 18296751, 9368028

106. inositolphosphotransferase (PI (1-16:1, 2-16:1) MIPC-C (C24)), EC 2.-.-.-
   mannosylinositol phosphorylceramide C (C24) [Golgi] + 1-phosphatidyl-1D-myo-inositol (1-16:1, 2-16:1) [Golgi membrane] -> inositol phosphomannosylinositol phosphoceramide C (C24) [Golgi] + diglyceride (1-16:1, 2-16:1) [Golgi membrane]
   Genes: IPT1
   Evidence: PMID 18296751, 9368028

107. inositolphosphotransferase (PI (1-18:0, 2-16:1) MIPC-C (C24)), EC 2.-.-.-
   mannosylinositol phosphorylceramide C (C24) [Golgi] + 1-phosphatidyl-1D-myo-inositol (1-18:0, 2-16:1) [Golgi membrane] -> inositol phosphomannosylinositol phosphoceramide C (C24) [Golgi] + diglyceride (1-18:0, 2-16:1) [Golgi membrane]
   Genes: IPT1
   Evidence: PMID 18296751, 9368028

108. inositolphosphotransferase (PI (1-18:1, 2-16:1) MIPC-C (C24)), EC 2.-.-.-
   mannosylinositol phosphorylceramide C (C24) [Golgi] + 1-phosphatidyl-1D-myo-inositol (1-18:1, 2-16:1) [Golgi membrane] -> inositol phosphomannosylinositol phosphoceramide C (C24) [Golgi] + diglyceride (1-18:1, 2-16:1) [Golgi membrane]
   Genes: IPT1
   Evidence: PMID 18296751, 9368028

109. inositolphosphotransferase (PI (1-16:0, 2-18:1) MIPC-C (C24)), EC 2.-.-.-
   mannosylinositol phosphorylceramide C (C24) [Golgi] + 1-phosphatidyl-1D-myo-inositol (1-16:0, 2-18:1) [Golgi membrane] -> inositol phosphomannosylinositol phosphoceramide C (C24) [Golgi] + diglyceride (1-16:0, 2-18:1) [Golgi membrane]
   Genes: IPT1
   Evidence: PMID 18296751, 9368028

110. inositolphosphotransferase (PI (1-16:1, 2-18:1) MIPC-C (C24)), EC 2.-.-.-
   mannosylinositol phosphorylceramide C (C24) [Golgi] + 1-phosphatidyl-1D-myo-inositol (1-16:1, 2-18:1) [Golgi membrane] -> inositol phosphomannosylinositol phosphoceramide C (C24) [Golgi] + diglyceride (1-16:1, 2-18:1) [Golgi membrane]
   Genes: IPT1
   Evidence: PMID 18296751, 9368028

111. inositolphosphotransferase (PI (1-18:0, 2-18:1) MIPC-C (C24)), EC 2.-.-.-
   mannosylinositol phosphorylceramide C (C24) [Golgi] + 1-phosphatidyl-1D-myo-inositol (1-18:0, 2-18:1) [Golgi membrane] -> inositol phosphomannosylinositol phosphoceramide C (C24) [Golgi] + diglyceride (1-18:0, 2-18:1) [Golgi membrane]
   Genes: IPT1
   Evidence: PMID 18296751, 9368028

112. inositolphosphotransferase (PI (1-18:1, 2-18:1) MIPC-C (C24)), EC 2.-.-.-
   mannosylinositol phosphorylceramide C (C24) [Golgi] + 1-phosphatidyl-1D-myo-inositol (1-18:1, 2-18:1) [Golgi membrane] -> inositol phosphomannosylinositol phosphoceramide C (C24) [Golgi] + diglyceride (1-18:1, 2-18:1) [Golgi membrane]
   Genes: IPT1
   Evidence: PMID 18296751, 9368028

113. IPC synthase (PI (1-16:1, 2-16:1) ceramide-3 (C24)), EC 2.-.-.-
   ceramide-3 (C24) [Golgi] + 1-phosphatidyl-1D-myo-inositol (1-16:1, 2-16:1) [Golgi membrane] -> inositol-P-ceramide C (C24) [Golgi] + diglyceride (1-16:1, 2-16:1) [Golgi membrane]
   Genes: KEI1 and AUR1
   Evidence: PMID 18296751, 9092515

114. IPC synthase (PI (1-18:0, 2-16:1) ceramide-3 (C24)), EC 2.-.-.-
   ceramide-3 (C24) [Golgi] + 1-phosphatidyl-1D-myo-inositol (1-18:0, 2-16:1) [Golgi membrane] -> inositol-P-ceramide C (C24) [Golgi] + diglyceride (1-18:0, 2-16:1) [Golgi membrane]
   Genes: KEI1 and AUR1
   Evidence: PMID 18296751, 9092515

115. IPC synthase (PI (1-18:1, 2-16:1) ceramide-3 (C24)), EC 2.-.-.-
   ceramide-3 (C24) [Golgi] + 1-phosphatidyl-1D-myo-inositol (1-18:1, 2-16:1) [Golgi membrane] -> inositol-P-ceramide C (C24) [Golgi] + diglyceride (1-18:1, 2-16:1) [Golgi membrane]
   Genes: KEI1 and AUR1
   Evidence: PMID 18296751, 9092515

116. IPC synthase (PI (1-16:0, 2-18:1) ceramide-3 (C24)), EC 2.-.-.-
   ceramide-3 (C24) [Golgi] + 1-phosphatidyl-1D-myo-inositol (1-16:0, 2-18:1) [Golgi membrane] -> inositol-P-ceramide C (C24) [Golgi] + diglyceride (1-16:0, 2-18:1) [Golgi membrane]
   Genes: KEI1 and AUR1
   Evidence: PMID 18296751, 9092515

117. IPC synthase (PI (1-16:1, 2-18:1) ceramide-3 (C24)), EC 2.-.-.-
   ceramide-3 (C24) [Golgi] + 1-phosphatidyl-1D-myo-inositol (1-16:1, 2-18:1) [Golgi membrane] -> inositol-P-ceramide C (C24) [Golgi] + diglyceride (1-16:1, 2-18:1) [Golgi membrane]
   Genes: KEI1 and AUR1
   Evidence: PMID 18296751, 9092515

118. IPC synthase (PI (1-18:0, 2-18:1) ceramide-3 (C24)), EC 2.-.-.-
   ceramide-3 (C24) [Golgi] + 1-phosphatidyl-1D-myo-inositol (1-18:0, 2-18:1) [Golgi membrane] -> inositol-P-ceramide C (C24) [Golgi] + diglyceride (1-18:0, 2-18:1) [Golgi membrane]
   Genes: KEI1 and AUR1
   Evidence: PMID 18296751, 9092515

119. IPC synthase (PI (1-18:1, 2-18:1) ceramide-3 (C24)), EC 2.-.-.-
   ceramide-3 (C24) [Golgi] + 1-phosphatidyl-1D-myo-inositol (1-18:1, 2-18:1) [Golgi membrane] -> inositol-P-ceramide C (C24) [Golgi] + diglyceride (1-18:1, 2-18:1) [Golgi membrane]
   Genes: KEI1 and AUR1
   Evidence: PMID 18296751, 9092515

120. IPC synthase (PI (1-16:0, 2-16:1) ceramide-3 (C26)), EC 2.-.-.-
   ceramide-3 (C26) [Golgi] + 1-phosphatidyl-1D-myo-inositol (1-16:0, 2-16:1) [Golgi membrane] -> inositol-P-ceramide C (C26) [Golgi] + diglyceride (1-16:0, 2-16:1) [Golgi membrane]
   Genes: KEI1 and AUR1
   Evidence: PMID 18296751, 9092515

121. MIPC synthase, EC 2.-.-.-, 2.4.-.-
   GDP-alpha-D-mannose + inositol-P-ceramide C (C26) -> GDP + H+ + mannosylinositol phosphorylceramide C (C26)  (Golgi)
   Genes: (CSG2 and CSH1) or (CSG2 and SUR1)
   Evidence: PMID 12954640, 18296751
   Note: model.S(604,604) curated (PR #222)

122. inositolphosphotransferase (PI (1-16:0, 2-16:1) MIPC-C (C26)), EC 2.-.-.-
   mannosylinositol phosphorylceramide C (C26) [Golgi] + 1-phosphatidyl-1D-myo-inositol (1-16:0, 2-16:1) [Golgi membrane] -> inositol phosphomannosylinositol phosphoceramide C (C26) [Golgi] + diglyceride (1-16:0, 2-16:1) [Golgi membrane]
   Genes: IPT1
   Evidence: PMID 18296751, 9368028

123. inositolphosphotransferase (PI (1-16:1, 2-16:1) MIPC-C (C26)), EC 2.-.-.-
   mannosylinositol phosphorylceramide C (C26) [Golgi] + 1-phosphatidyl-1D-myo-inositol (1-16:1, 2-16:1) [Golgi membrane] -> inositol phosphomannosylinositol phosphoceramide C (C26) [Golgi] + diglyceride (1-16:1, 2-16:1) [Golgi membrane]
   Genes: IPT1
   Evidence: PMID 18296751, 9368028

124. inositolphosphotransferase (PI (1-18:0, 2-16:1) MIPC-C (C26)), EC 2.-.-.-
   mannosylinositol phosphorylceramide C (C26) [Golgi] + 1-phosphatidyl-1D-myo-inositol (1-18:0, 2-16:1) [Golgi membrane] -> inositol phosphomannosylinositol phosphoceramide C (C26) [Golgi] + diglyceride (1-18:0, 2-16:1) [Golgi membrane]
   Genes: IPT1
   Evidence: PMID 18296751, 9368028

125. inositolphosphotransferase (PI (1-18:1, 2-16:1) MIPC-C (C26)), EC 2.-.-.-
   mannosylinositol phosphorylceramide C (C26) [Golgi] + 1-phosphatidyl-1D-myo-inositol (1-18:1, 2-16:1) [Golgi membrane] -> inositol phosphomannosylinositol phosphoceramide C (C26) [Golgi] + diglyceride (1-18:1, 2-16:1) [Golgi membrane]
   Genes: IPT1
   Evidence: PMID 18296751, 9368028

126. inositolphosphotransferase (PI (1-16:0, 2-18:1) MIPC-C (C26)), EC 2.-.-.-
   mannosylinositol phosphorylceramide C (C26) [Golgi] + 1-phosphatidyl-1D-myo-inositol (1-16:0, 2-18:1) [Golgi membrane] -> inositol phosphomannosylinositol phosphoceramide C (C26) [Golgi] + diglyceride (1-16:0, 2-18:1) [Golgi membrane]
   Genes: IPT1
   Evidence: PMID 18296751, 9368028

127. inositolphosphotransferase (PI (1-16:1, 2-18:1) MIPC-C (C26)), EC 2.-.-.-
   mannosylinositol phosphorylceramide C (C26) [Golgi] + 1-phosphatidyl-1D-myo-inositol (1-16:1, 2-18:1) [Golgi membrane] -> inositol phosphomannosylinositol phosphoceramide C (C26) [Golgi] + diglyceride (1-16:1, 2-18:1) [Golgi membrane]
   Genes: IPT1
   Evidence: PMID 18296751, 9368028

128. inositolphosphotransferase (PI (1-18:0, 2-18:1) MIPC-C (C26)), EC 2.-.-.-
   mannosylinositol phosphorylceramide C (C26) [Golgi] + 1-phosphatidyl-1D-myo-inositol (1-18:0, 2-18:1) [Golgi membrane] -> inositol phosphomannosylinositol phosphoceramide C (C26) [Golgi] + diglyceride (1-18:0, 2-18:1) [Golgi membrane]
   Genes: IPT1
   Evidence: PMID 18296751, 9368028

129. inositolphosphotransferase (PI (1-18:1, 2-18:1) MIPC-C (C26)), EC 2.-.-.-
   mannosylinositol phosphorylceramide C (C26) [Golgi] + 1-phosphatidyl-1D-myo-inositol (1-18:1, 2-18:1) [Golgi membrane] -> inositol phosphomannosylinositol phosphoceramide C (C26) [Golgi] + diglyceride (1-18:1, 2-18:1) [Golgi membrane]
   Genes: IPT1
   Evidence: PMID 18296751, 9368028

130. IPC synthase (PI (1-16:1, 2-16:1) ceramide-3 (C26)), EC 2.-.-.-
   ceramide-3 (C26) [Golgi] + 1-phosphatidyl-1D-myo-inositol (1-16:1, 2-16:1) [Golgi membrane] -> inositol-P-ceramide C (C26) [Golgi] + diglyceride (1-16:1, 2-16:1) [Golgi membrane]
   Genes: KEI1 and AUR1
   Evidence: PMID 18296751, 9092515

131. IPC synthase (PI (1-18:0, 2-16:1) ceramide-3 (C26)), EC 2.-.-.-
   ceramide-3 (C26) [Golgi] + 1-phosphatidyl-1D-myo-inositol (1-18:0, 2-16:1) [Golgi membrane] -> inositol-P-ceramide C (C26) [Golgi] + diglyceride (1-18:0, 2-16:1) [Golgi membrane]
   Genes: KEI1 and AUR1
   Evidence: PMID 18296751, 9092515

132. IPC synthase (PI (1-18:1, 2-16:1) ceramide-3 (C26)), EC 2.-.-.-
   ceramide-3 (C26) [Golgi] + 1-phosphatidyl-1D-myo-inositol (1-18:1, 2-16:1) [Golgi membrane] -> inositol-P-ceramide C (C26) [Golgi] + diglyceride (1-18:1, 2-16:1) [Golgi membrane]
   Genes: KEI1 and AUR1
   Evidence: PMID 18296751, 9092515

133. IPC synthase (PI (1-16:0, 2-18:1) ceramide-3 (C26)), EC 2.-.-.-
   ceramide-3 (C26) [Golgi] + 1-phosphatidyl-1D-myo-inositol (1-16:0, 2-18:1) [Golgi membrane] -> inositol-P-ceramide C (C26) [Golgi] + diglyceride (1-16:0, 2-18:1) [Golgi membrane]
   Genes: KEI1 and AUR1
   Evidence: PMID 18296751, 9092515

134. IPC synthase (PI (1-16:1, 2-18:1) ceramide-3 (C26)), EC 2.-.-.-
   ceramide-3 (C26) [Golgi] + 1-phosphatidyl-1D-myo-inositol (1-16:1, 2-18:1) [Golgi membrane] -> inositol-P-ceramide C (C26) [Golgi] + diglyceride (1-16:1, 2-18:1) [Golgi membrane]
   Genes: KEI1 and AUR1
   Evidence: PMID 18296751, 9092515

135. IPC synthase (PI (1-18:0, 2-18:1) ceramide-3 (C26)), EC 2.-.-.-
   ceramide-3 (C26) [Golgi] + 1-phosphatidyl-1D-myo-inositol (1-18:0, 2-18:1) [Golgi membrane] -> inositol-P-ceramide C (C26) [Golgi] + diglyceride (1-18:0, 2-18:1) [Golgi membrane]
   Genes: KEI1 and AUR1
   Evidence: PMID 18296751, 9092515

136. IPC synthase (PI (1-18:1, 2-18:1) ceramide-3 (C26)), EC 2.-.-.-
   ceramide-3 (C26) [Golgi] + 1-phosphatidyl-1D-myo-inositol (1-18:1, 2-18:1) [Golgi membrane] -> inositol-P-ceramide C (C26) [Golgi] + diglyceride (1-18:1, 2-18:1) [Golgi membrane]
   Genes: KEI1 and AUR1
   Evidence: PMID 18296751, 9092515

137. IPC synthase (PI (1-16:0, 2-16:1) ceramide-4 (C24)), EC 2.-.-.-
   ceramide-4 (C24) [Golgi] + 1-phosphatidyl-1D-myo-inositol (1-16:0, 2-16:1) [Golgi membrane] -> inositol-P-ceramide D (C24) [Golgi] + diglyceride (1-16:0, 2-16:1) [Golgi membrane]
   Genes: KEI1 and AUR1
   Evidence: PMID 18296751, 9092515

138. MIPC synthase, EC 2.-.-.-, 2.4.-.-
   GDP-alpha-D-mannose + inositol-P-ceramide D (C24) -> GDP + H+ + mannosylinositol phosphorylceramide D (C24)  (Golgi)
   Genes: (CSG2 and CSH1) or (CSG2 and SUR1)
   Evidence: PMID 12954640, 18296751
   Note: model.S(604,605) curated (PR #222)

139. inositolphosphotransferase (PI (1-16:0, 2-16:1) MIPC-D (C24)), EC 2.-.-.-
   mannosylinositol phosphorylceramide D (C24) [Golgi] + 1-phosphatidyl-1D-myo-inositol (1-16:0, 2-16:1) [Golgi membrane] -> inositol phosphomannosylinositol phosphoceramide D (C24) [Golgi] + diglyceride (1-16:0, 2-16:1) [Golgi membrane]
   Genes: IPT1
   Evidence: PMID 18296751, 9368028

140. inositolphosphotransferase (PI (1-16:1, 2-16:1) MIPC-D (C24)), EC 2.-.-.-
   mannosylinositol phosphorylceramide D (C24) [Golgi] + 1-phosphatidyl-1D-myo-inositol (1-16:1, 2-16:1) [Golgi membrane] -> inositol phosphomannosylinositol phosphoceramide D (C24) [Golgi] + diglyceride (1-16:1, 2-16:1) [Golgi membrane]
   Genes: IPT1
   Evidence: PMID 18296751, 9368028

141. inositolphosphotransferase (PI (1-18:0, 2-16:1) MIPC-D (C24)), EC 2.-.-.-
   mannosylinositol phosphorylceramide D (C24) [Golgi] + 1-phosphatidyl-1D-myo-inositol (1-18:0, 2-16:1) [Golgi membrane] -> inositol phosphomannosylinositol phosphoceramide D (C24) [Golgi] + diglyceride (1-18:0, 2-16:1) [Golgi membrane]
   Genes: IPT1
   Evidence: PMID 18296751, 9368028

142. inositolphosphotransferase (PI (1-18:1, 2-16:1) MIPC-D (C24)), EC 2.-.-.-
   mannosylinositol phosphorylceramide D (C24) [Golgi] + 1-phosphatidyl-1D-myo-inositol (1-18:1, 2-16:1) [Golgi membrane] -> inositol phosphomannosylinositol phosphoceramide D (C24) [Golgi] + diglyceride (1-18:1, 2-16:1) [Golgi membrane]
   Genes: IPT1
   Evidence: PMID 18296751, 9368028

143. inositolphosphotransferase (PI (1-16:0, 2-18:1) MIPC-D (C24)), EC 2.-.-.-
   mannosylinositol phosphorylceramide D (C24) [Golgi] + 1-phosphatidyl-1D-myo-inositol (1-16:0, 2-18:1) [Golgi membrane] -> inositol phosphomannosylinositol phosphoceramide D (C24) [Golgi] + diglyceride (1-16:0, 2-18:1) [Golgi membrane]
   Genes: IPT1
   Evidence: PMID 18296751, 9368028

144. inositolphosphotransferase (PI (1-16:1, 2-18:1) MIPC-D (C24)), EC 2.-.-.-
   mannosylinositol phosphorylceramide D (C24) [Golgi] + 1-phosphatidyl-1D-myo-inositol (1-16:1, 2-18:1) [Golgi membrane] -> inositol phosphomannosylinositol phosphoceramide D (C24) [Golgi] + diglyceride (1-16:1, 2-18:1) [Golgi membrane]
   Genes: IPT1
   Evidence: PMID 18296751, 9368028

145. inositolphosphotransferase (PI (1-18:0, 2-18:1) MIPC-D (C24)), EC 2.-.-.-
   mannosylinositol phosphorylceramide D (C24) [Golgi] + 1-phosphatidyl-1D-myo-inositol (1-18:0, 2-18:1) [Golgi membrane] -> inositol phosphomannosylinositol phosphoceramide D (C24) [Golgi] + diglyceride (1-18:0, 2-18:1) [Golgi membrane]
   Genes: IPT1
   Evidence: PMID 18296751, 9368028

146. inositolphosphotransferase (PI (1-18:1, 2-18:1) MIPC-D (C24)), EC 2.-.-.-
   mannosylinositol phosphorylceramide D (C24) [Golgi] + 1-phosphatidyl-1D-myo-inositol (1-18:1, 2-18:1) [Golgi membrane] -> inositol phosphomannosylinositol phosphoceramide D (C24) [Golgi] + diglyceride (1-18:1, 2-18:1) [Golgi membrane]
   Genes: IPT1
   Evidence: PMID 18296751, 9368028

147. IPC synthase (PI (1-16:1, 2-16:1) ceramide-4 (C24)), EC 2.-.-.-
   ceramide-4 (C24) [Golgi] + 1-phosphatidyl-1D-myo-inositol (1-16:1, 2-16:1) [Golgi membrane] -> inositol-P-ceramide D (C24) [Golgi] + diglyceride (1-16:1, 2-16:1) [Golgi membrane]
   Genes: KEI1 and AUR1
   Evidence: PMID 18296751, 9092515

148. IPC synthase (PI (1-18:0, 2-16:1) ceramide-4 (C24)), EC 2.-.-.-
   ceramide-4 (C24) [Golgi] + 1-phosphatidyl-1D-myo-inositol (1-18:0, 2-16:1) [Golgi membrane] -> inositol-P-ceramide D (C24) [Golgi] + diglyceride (1-18:0, 2-16:1) [Golgi membrane]
   Genes: KEI1 and AUR1
   Evidence: PMID 18296751, 9092515

149. IPC synthase (PI (1-18:1, 2-16:1) ceramide-4 (C24)), EC 2.-.-.-
   ceramide-4 (C24) [Golgi] + 1-phosphatidyl-1D-myo-inositol (1-18:1, 2-16:1) [Golgi membrane] -> inositol-P-ceramide D (C24) [Golgi] + diglyceride (1-18:1, 2-16:1) [Golgi membrane]
   Genes: KEI1 and AUR1
   Evidence: PMID 18296751, 9092515

150. IPC synthase (PI (1-16:0, 2-18:1) ceramide-4 (C24)), EC 2.-.-.-
   ceramide-4 (C24) [Golgi] + 1-phosphatidyl-1D-myo-inositol (1-16:0, 2-18:1) [Golgi membrane] -> inositol-P-ceramide D (C24) [Golgi] + diglyceride (1-16:0, 2-18:1) [Golgi membrane]
   Genes: KEI1 and AUR1
   Evidence: PMID 18296751, 9092515

151. IPC synthase (PI (1-16:1, 2-18:1) ceramide-4 (C24)), EC 2.-.-.-
   ceramide-4 (C24) [Golgi] + 1-phosphatidyl-1D-myo-inositol (1-16:1, 2-18:1) [Golgi membrane] -> inositol-P-ceramide D (C24) [Golgi] + diglyceride (1-16:1, 2-18:1) [Golgi membrane]
   Genes: KEI1 and AUR1
   Evidence: PMID 18296751, 9092515

152. IPC synthase (PI (1-18:0, 2-18:1) ceramide-4 (C24)), EC 2.-.-.-
   ceramide-4 (C24) [Golgi] + 1-phosphatidyl-1D-myo-inositol (1-18:0, 2-18:1) [Golgi membrane] -> inositol-P-ceramide D (C24) [Golgi] + diglyceride (1-18:0, 2-18:1) [Golgi membrane]
   Genes: KEI1 and AUR1
   Evidence: PMID 18296751, 9092515

153. IPC synthase (PI (1-18:1, 2-18:1) ceramide-4 (C24)), EC 2.-.-.-
   ceramide-4 (C24) [Golgi] + 1-phosphatidyl-1D-myo-inositol (1-18:1, 2-18:1) [Golgi membrane] -> inositol-P-ceramide D (C24) [Golgi] + diglyceride (1-18:1, 2-18:1) [Golgi membrane]
   Genes: KEI1 and AUR1
   Evidence: PMID 18296751, 9092515

154. IPC synthase (PI (1-16:0, 2-16:1) ceramide-4 (C26)), EC 2.-.-.-
   ceramide-4 (C26) [Golgi] + 1-phosphatidyl-1D-myo-inositol (1-16:0, 2-16:1) [Golgi membrane] -> inositol-P-ceramide D (C26) [Golgi] + diglyceride (1-16:0, 2-16:1) [Golgi membrane]
   Genes: KEI1 and AUR1
   Evidence: PMID 18296751, 9092515

155. MIPC synthase, EC 2.-.-.-, 2.4.-.-
   GDP-alpha-D-mannose + inositol-P-ceramide D (C26) -> GDP + H+ + mannosylinositol phosphorylceramide D (C26)  (Golgi)
   Genes: (CSG2 and CSH1) or (CSG2 and SUR1)
   Evidence: PMID 12954640, 18296751
   Note: model.S(604,606) curated (PR #222)

156. inositolphosphotransferase (PI (1-16:0, 2-16:1) MIPC-D (C26)), EC 2.-.-.-
   mannosylinositol phosphorylceramide D (C26) [Golgi] + 1-phosphatidyl-1D-myo-inositol (1-16:0, 2-16:1) [Golgi membrane] -> inositol phosphomannosylinositol phosphoceramide D (C26) [Golgi] + diglyceride (1-16:0, 2-16:1) [Golgi membrane]
   Genes: IPT1
   Evidence: PMID 18296751, 9368028

157. inositolphosphotransferase (PI (1-16:1, 2-16:1) MIPC-D (C26)), EC 2.-.-.-
   mannosylinositol phosphorylceramide D (C26) [Golgi] + 1-phosphatidyl-1D-myo-inositol (1-16:1, 2-16:1) [Golgi membrane] -> inositol phosphomannosylinositol phosphoceramide D (C26) [Golgi] + diglyceride (1-16:1, 2-16:1) [Golgi membrane]
   Genes: IPT1
   Evidence: PMID 18296751, 9368028

158. inositolphosphotransferase (PI (1-18:0, 2-16:1) MIPC-D (C26)), EC 2.-.-.-
   mannosylinositol phosphorylceramide D (C26) [Golgi] + 1-phosphatidyl-1D-myo-inositol (1-18:0, 2-16:1) [Golgi membrane] -> inositol phosphomannosylinositol phosphoceramide D (C26) [Golgi] + diglyceride (1-18:0, 2-16:1) [Golgi membrane]
   Genes: IPT1
   Evidence: PMID 18296751, 9368028

159. inositolphosphotransferase (PI (1-18:1, 2-16:1) MIPC-D (C26)), EC 2.-.-.-
   mannosylinositol phosphorylceramide D (C26) [Golgi] + 1-phosphatidyl-1D-myo-inositol (1-18:1, 2-16:1) [Golgi membrane] -> inositol phosphomannosylinositol phosphoceramide D (C26) [Golgi] + diglyceride (1-18:1, 2-16:1) [Golgi membrane]
   Genes: IPT1
   Evidence: PMID 18296751, 9368028

160. inositolphosphotransferase (PI (1-16:0, 2-18:1) MIPC-D (C26)), EC 2.-.-.-
   mannosylinositol phosphorylceramide D (C26) [Golgi] + 1-phosphatidyl-1D-myo-inositol (1-16:0, 2-18:1) [Golgi membrane] -> inositol phosphomannosylinositol phosphoceramide D (C26) [Golgi] + diglyceride (1-16:0, 2-18:1) [Golgi membrane]
   Genes: IPT1
   Evidence: PMID 18296751, 9368028

161. inositolphosphotransferase (PI (1-16:1, 2-18:1) MIPC-D (C26)), EC 2.-.-.-
   mannosylinositol phosphorylceramide D (C26) [Golgi] + 1-phosphatidyl-1D-myo-inositol (1-16:1, 2-18:1) [Golgi membrane] -> inositol phosphomannosylinositol phosphoceramide D (C26) [Golgi] + diglyceride (1-16:1, 2-18:1) [Golgi membrane]
   Genes: IPT1
   Evidence: PMID 18296751, 9368028

162. inositolphosphotransferase (PI (1-18:0, 2-18:1) MIPC-D (C26)), EC 2.-.-.-
   mannosylinositol phosphorylceramide D (C26) [Golgi] + 1-phosphatidyl-1D-myo-inositol (1-18:0, 2-18:1) [Golgi membrane] -> inositol phosphomannosylinositol phosphoceramide D (C26) [Golgi] + diglyceride (1-18:0, 2-18:1) [Golgi membrane]
   Genes: IPT1
   Evidence: PMID 18296751, 9368028

163. inositolphosphotransferase (PI (1-18:1, 2-18:1) MIPC-D (C26)), EC 2.-.-.-
   mannosylinositol phosphorylceramide D (C26) [Golgi] + 1-phosphatidyl-1D-myo-inositol (1-18:1, 2-18:1) [Golgi membrane] -> inositol phosphomannosylinositol phosphoceramide D (C26) [Golgi] + diglyceride (1-18:1, 2-18:1) [Golgi membrane]
   Genes: IPT1
   Evidence: PMID 18296751, 9368028

164. IPC synthase (PI (1-16:1, 2-16:1) ceramide-4 (C26)), EC 2.-.-.-
   ceramide-4 (C26) [Golgi] + 1-phosphatidyl-1D-myo-inositol (1-16:1, 2-16:1) [Golgi membrane] -> inositol-P-ceramide D (C26) [Golgi] + diglyceride (1-16:1, 2-16:1) [Golgi membrane]
   Genes: KEI1 and AUR1
   Evidence: PMID 18296751, 9092515

165. IPC synthase (PI (1-18:0, 2-16:1) ceramide-4 (C26)), EC 2.-.-.-
   ceramide-4 (C26) [Golgi] + 1-phosphatidyl-1D-myo-inositol (1-18:0, 2-16:1) [Golgi membrane] -> inositol-P-ceramide D (C26) [Golgi] + diglyceride (1-18:0, 2-16:1) [Golgi membrane]
   Genes: KEI1 and AUR1
   Evidence: PMID 18296751, 9092515

166. IPC synthase (PI (1-18:1, 2-16:1) ceramide-4 (C26)), EC 2.-.-.-
   ceramide-4 (C26) [Golgi] + 1-phosphatidyl-1D-myo-inositol (1-18:1, 2-16:1) [Golgi membrane] -> inositol-P-ceramide D (C26) [Golgi] + diglyceride (1-18:1, 2-16:1) [Golgi membrane]
   Genes: KEI1 and AUR1
   Evidence: PMID 18296751, 9092515

167. IPC synthase (PI (1-16:0, 2-18:1) ceramide-4 (C26)), EC 2.-.-.-
   ceramide-4 (C26) [Golgi] + 1-phosphatidyl-1D-myo-inositol (1-16:0, 2-18:1) [Golgi membrane] -> inositol-P-ceramide D (C26) [Golgi] + diglyceride (1-16:0, 2-18:1) [Golgi membrane]
   Genes: KEI1 and AUR1
   Evidence: PMID 18296751, 9092515

168. IPC synthase (PI (1-16:1, 2-18:1) ceramide-4 (C26)), EC 2.-.-.-
   ceramide-4 (C26) [Golgi] + 1-phosphatidyl-1D-myo-inositol (1-16:1, 2-18:1) [Golgi membrane] -> inositol-P-ceramide D (C26) [Golgi] + diglyceride (1-16:1, 2-18:1) [Golgi membrane]
   Genes: KEI1 and AUR1
   Evidence: PMID 18296751, 9092515

169. IPC synthase (PI (1-18:0, 2-18:1) ceramide-4 (C26)), EC 2.-.-.-
   ceramide-4 (C26) [Golgi] + 1-phosphatidyl-1D-myo-inositol (1-18:0, 2-18:1) [Golgi membrane] -> inositol-P-ceramide D (C26) [Golgi] + diglyceride (1-18:0, 2-18:1) [Golgi membrane]
   Genes: KEI1 and AUR1
   Evidence: PMID 18296751, 9092515

170. IPC synthase (PI (1-18:1, 2-18:1) ceramide-4 (C26)), EC 2.-.-.-
   ceramide-4 (C26) [Golgi] + 1-phosphatidyl-1D-myo-inositol (1-18:1, 2-18:1) [Golgi membrane] -> inositol-P-ceramide D (C26) [Golgi] + diglyceride (1-18:1, 2-18:1) [Golgi membrane]
   Genes: KEI1 and AUR1
   Evidence: PMID 18296751, 9092515

Subsystem: Sphingoglycolipid metabolism